AGORA2 Escherichia coli 2720900: Inositol phosphate metabolism
Organism: Escherichia coli 2720900
9 reactions and 9 genes.

- H2O + 1-phosphatidyl-1D-myo-inositol 3,4-bisphosphate(5-) -> 1-phosphatidyl-1D-myo-inositol 3-phosphate(3-) + phosphate in the cytosol. 1-Phosphatidyl-1D-Myo-Inositol-3, 4-Bisphosphate 4-Phosphohydrolase (EC 3.1.3.66), encoded by EC2720900_RS02035. Rhea 17196; KEGG R07299.
- ATP + 1D-myo-inositol 1,4,5-trisphosphate(6-) -> ADP + H+ + 1D-myo-inositol 1,3,4,5-tetrakisphosphate(8-) in the cytosol. Inositol-1, 4, 5-Trisphosphate 3-Kinase, encoded by WP_000570540.1 or EC2720900_RS19165. MetaNetX MNXR101564.
- H2O + 1D-myo-inositol 1-phosphate(2-) -> myo-inositol + phosphate in the cytosol. Myo-Inositol 1-Phosphatase (EC 3.1.3.25), encoded by EC2720900_RS11020. Rhea 27673; KEGG R01185; MetaNetX MNXR101570.
- H2O + 1D-myo-Inositol 3,4-bisphosphate -> 1D-myo-inositol 3-phosphate(2-) + phosphate in the cytosol. Inositol-3, 4-Bisphosphate 4-Phosphatase (EC 3.1.3.66), encoded by EC2720900_RS02035. MetaNetX MNXR100776.
- H2O + 1D-myo-inositol 3-phosphate(2-) -> myo-inositol + phosphate in the cytosol. Myo-Inositol 3-Phosphatase (EC 3.1.3.25), encoded by EC2720900_RS11020. Rhea 30742; KEGG R01187; MetaNetX MNXR101574.
- H2O + 1D-myo-inositol 4-phosphate(2-) -> myo-inositol + phosphate in the cytosol. Myo-Inositol 4-Phosphatase (EC 3.1.3.25), encoded by EC2720900_RS11020. Rhea 30738; KEGG R01186; MetaNetX MNXR101579.
- H2O + myo-inositol hexakisphosphate(12-) <-> myo-inositol 1,3,4,5,6-pentakisphosphate(10-) + phosphate in the cytosol. myo-Inositol-hexakisphosphate 6-phosphohydrolase, encoded by WP_001132955.1 or EC2720900_RS24300.
- H2O + 1-phosphatidyl-1D-myo-inositol 3,4,5-trisphosphate(7-) <-> phosphatidylinositol 4,5-bisphosphate + phosphate in the cytosol. Phosphatidylinositol-3,4,5-trisphosphate 3-phosphohydrolase, encoded by WP_000491499.1.
- ATP + 1-phosphatidyl-1D-myo-inositol 4-phosphate(3-) <-> ADP + H+ + phosphatidylinositol 4,5-bisphosphate in the cytosol. ATP:1-phosphatidyl-1D-myo-inositol-4-phosphate 5-phosphotransferase, encoded by WP_000818618.1 or WP_000193393.1.

Genes: EC2720900_RS02035, WP_000570540.1, EC2720900_RS19165, EC2720900_RS11020, WP_001132955.1, EC2720900_RS24300, WP_000491499.1, WP_000818618.1, WP_000193393.1